One subsystem of AGORA2 Staphylococcus epidermidis NIH08001, a genome-scale metabolic model of Staphylococcus epidermidis NIH08001, version 2.01: 10 reactions and 12 genes.

- L-alanine + H+ + Pimeloyl-CoA <-> 8-Amino-7-oxononanoate + CO2 + CoA in the cytosol. 8-amino-7-oxononanoate synthase (EC 2.3.1.47), no gene assigned.
- 8-Amino-7-oxononanoate + S-Adenosyl-L-methionine <-> S-Adenosyl-4-methylthio-2-oxobutanoate + 7,8-Diaminononanoate in the cytosol. adenosylmethionine-8-amino-7-oxononanoate transaminase (EC 2.6.1.62), encoded by 1155135.3.1469.peg.
- ATP + CO2 + 7,8-Diaminononanoate -> ADP + Dethiobiotin + 3 H+ + phosphate in the cytosol. dethiobiotin synthase (EC 6.3.3.3), encoded by 1155135.3.1468.peg.
- S-Adenosyl-L-methionine + Dethiobiotin + Sulfur -> Biotin + 5-Deoxyadenosine + H+ + L-methionine in the cytosol. Biotin synthase (EC 2.8.1.6), encoded by 1155135.3.1517.peg.
- Biotin amide + H2O <-> Biotin + Ammonium in the cytosol. Biotin-amide amidohydrolase, encoded by HMPREF1390_RS03960 or WP_002456042.1 or HMPREF1390_RS03020 or HMPREF1390_RS04470.
- ATP + Biotin + H+ -> Biotinyl-5-AMP + Diphosphate in the cytosol. Biotin-[Acetyl Coenzyme A-Carboxylase] Ligase (EC 6.2.1.11, 6.3.4.10, 6.3.4.11, 6.3.4.15, 6.3.4.9), encoded by HMPREF1390_RS10665.
- Biotinyl-5-AMP + Diphosphate -> ATP + Biotin + H+ in the cytosol. biotin-[acetyl-CoA-carboxylase] ligase, irreversible (EC 6.2.1.11, 6.3.4.9, 6.3.4.10, 6.3.4.11, 6.3.4.15), encoded by HMPREF1390_RS10665.
- Apocarboxylase (Lys residue) + Biotinyl-5-AMP -> AMP + Holocarboxylase (biotin covalent bound to Lys residue of apoC) + H+ in the cytosol. Holocarboxylase Synthestase (Biotin Protein Ligase), encoded by HMPREF1390_RS10665.
- Holocarboxylase (biotin covalent bound to Lys residue of apoC) + ATP + Bicarbonate -> ADP + Carboxybiotin-carboxyl-carrier protein + H+ + phosphate in the cytosol. biotin-carboxyl-carrier-protein:carbon-dioxide ligase (ADP-forming), encoded by (unknown gene and HMPREF1390_RS10275 and HMPREF1390_RS09990 and HMPREF1390_RS10280) or WP_002504936.1.
- Biocytin + H2O -> Biotin + L-lysine in the cytosol. Biotinidase (Biotin) (EC 3.5.1.12), encoded by WP_002456042.1 or HMPREF1390_RS04470 or HMPREF1390_RS03020 or HMPREF1390_RS03960.

Genes: 1155135.3.1469.peg, HMPREF1390_RS03960, WP_002456042.1, HMPREF1390_RS03020, HMPREF1390_RS04470, HMPREF1390_RS10665, HMPREF1390_RS10275, HMPREF1390_RS09990, HMPREF1390_RS10280, WP_002504936.1, 1155135.3.1517.peg, 1155135.3.1468.peg

Subsystem: Biotin metabolism